SRR9205972.asm1 (Gibbons-Lab/2021_microbiome_course_data): Pentose phosphate pathway
Organism: an organism or community that the file does not name
12 reactions and 10 genes.
The model file names no subsystems; reactions are grouped by the subsystem or pathway that their identifiers have in BiGG, VMH, KEGG or MetaCyc, so a group may be only a fragment of its pathway.

1. Glucose 6-phosphate dehydrogenase, EC 1.1.1.363, 1.1.1.49
   D-Glucose 6-phosphate + NADP+ <-> 6-phospho-D-glucono-1,5-lactone + H+ + NADPH  (cytosol)

2. 6-phosphogluconolactonase, EC 3.1.1.31
   6-phospho-D-glucono-1,5-lactone + H2O -> 6-Phospho-D-gluconate + H+  (cytosol)
   Genes: k141_32_88

3. 6-phosphogluconate dehydratase, EC 4.2.1.12
   6-Phospho-D-gluconate -> 2-Dehydro-3-deoxy-D-gluconate 6-phosphate + H2O  (cytosol)
   Genes: k141_28_31

4. 2-dehydro-3-deoxy-phosphogluconate aldolase, EC 4.1.2.14, 4.1.2.55
   2-Dehydro-3-deoxy-D-gluconate 6-phosphate -> Glyceraldehyde 3-phosphate + Pyruvate  (cytosol)

5. Transaldolase, EC 2.2.1.2
   Glyceraldehyde 3-phosphate + Sedoheptulose 7-phosphate <-> D-Erythrose 4-phosphate + D-Fructose 6-phosphate  (cytosol)
   Genes: k141_27_1

6. Sedoheptulose 1,7-bisphosphate D-glyceraldehyde-3-phosphate-lyase, EC 4.1.2.13
   Sedoheptulose 1,7-bisphosphate <-> Dihydroxyacetone phosphate + D-Erythrose 4-phosphate  (cytosol)
   Genes: k141_5_213

7. Transketolase, EC 2.2.1.1
   D-Erythrose 4-phosphate + D-Xylulose 5-phosphate <-> D-Fructose 6-phosphate + Glyceraldehyde 3-phosphate  (cytosol)
   Genes: k141_43_40

8. Transketolase, EC 2.2.1.1
   Alpha-D-Ribose 5-phosphate + D-Xylulose 5-phosphate <-> Glyceraldehyde 3-phosphate + Sedoheptulose 7-phosphate  (cytosol)
   Genes: k141_43_40

9. Phosphofructokinase (s7p), EC 2.7.1.11
   ATP + Sedoheptulose 7-phosphate -> ADP + H+ + Sedoheptulose 1,7-bisphosphate  (cytosol)
   Genes: k141_3_105 or k141_46_144

10. Glucose 6 phosphate isomerase, EC 5.1.3.15, 5.3.1.9
   D-Glucose 6-phosphate <-> Beta D glucose 6 phosphate  (cytosol)
   Genes: k141_3_2

11. Ribose-5-phosphate isomerase, EC 5.3.1.6
   Alpha-D-Ribose 5-phosphate <-> D-Ribulose 5-phosphate  (cytosol)
   Genes: k141_32_39

12. Ribulose 5-phosphate 3-epimerase, EC 5.1.3.1
   D-Ribulose 5-phosphate <-> D-Xylulose 5-phosphate  (cytosol)
   Genes: k141_32_68